One subsystem of ecoli_k12-draft (kshitijtandon/fisabio-gapseq-workshop), a genome-scale metabolic model of an organism or community that the file does not name: 21 reactions and 15 genes.

1. GTP 7,8-8,9-dihydrolase, EC 3.5.4.16
   H2O + GTP -> 2 H+ + Formate + 7,8-Dihydroneopterin 3'-triphosphate  (cytosol)
   Genes: NP_416658.1

2. formamidopyrimidine nucleoside triphosphate amidohydrolase, EC 3.5.4.16
   H2O + Formamidopyrimidine nucleoside triphosphate <-> H+ + Formate + 2,5-Diaminopyrimidine nucleoside triphosphate  (cytosol)
   Genes: NP_416658.1

3. 2,5-Diaminopyrimidine nucleoside triphosphate mutase, EC 3.5.4.16
   2,5-Diaminopyrimidine nucleoside triphosphate <-> 2,5-Diamino-6-(5'-triphosphoryl-3',4'-trihydroxy-2'-oxopentyl)- amino-4-oxopyrimidine  (cytosol)
   Genes: NP_416658.1

4. 2-Amino-4-hydroxy-6-(erythro-1,2,3-trihydroxypropyl) dihydropteridine triphosphate hydrolase, EC 3.5.4.16
   2,5-Diamino-6-(5'-triphosphoryl-3',4'-trihydroxy-2'-oxopentyl)- amino-4-oxopyrimidine -> H2O + 7,8-Dihydroneopterin 3'-triphosphate  (cytosol)
   Genes: NP_416658.1

5. 2-Amino-4-hydroxy-6-(erythro-1,2,3-trihydroxypropyl) dihydropteridine triphosphate phosphohydrolase (alkaline optimum), EC 3.1.3.2, 3.1.3.1
   3 H2O + 7,8-Dihydroneopterin 3'-triphosphate -> 3 Phosphate + 2 H+ + Dihydroneopterin  (cytosol)
   Genes: NP_414917.2 or NP_415500.1 or NP_415522.1 or NP_416280.1 or NP_417224.1 or NP_418479.1

6. 2-amino-4-hydroxy-6-(D-erythro-1,2,3-trihydroxypropyl)-7,8-dihydropteridine glycolaldehyde-lyase, EC 4.1.2.25
   Dihydroneopterin -> Glycolaldehyde + 6-hydroxymethyl dihydropterin  (cytosol)
   Genes: NP_417530.2

7. 2-amino-4-hydroxy-6-hydroxymethyl-7,8-dihydropteridine:4-aminobenzoate 2-amino-4-hydroxydihydropteridine-6-methenyltransferase, EC 2.5.1.15
   ABEE + 6-hydroxymethyl dihydropterin -> H2O + Dihydropteroate  (cytosol)
   Genes: NP_417644.4

8. 7,8-dihydropteroate:L-glutamate ligase (ADP-forming), EC 6.3.2.12
   ATP + L-Glutamate + Dihydropteroate -> Phosphate + H+ + ADP + Dihydrofolate  (cytosol)
   Genes: NP_416818.1

9. 5,6,7,8-Tetrahydrofolate:NAD+ oxidoreductase, EC 1.5.1.3, 1.5.1.4
   NAD + Tetrahydrofolate <-> H+ + NADH + Dihydrofolate  (cytosol)
   Genes: (NP_414590.1 or NP_416123.1) and (NP_415205.1 or NP_415619.1 or NP_416138.1)

10. 5,6,7,8-Tetrahydrofolate:NADP+ oxidoreductase, EC 1.5.1.3, 1.5.1.4
   NADP + Tetrahydrofolate <-> H+ + NADPH + Dihydrofolate  (cytosol)
   Genes: (NP_414590.1 or NP_416123.1) and (NP_415205.1 or NP_415619.1 or NP_416138.1)

11. Dihydrofolate:NAD+ oxidoreductase, EC 1.5.1.3, 1.5.1.4
   NAD + Dihydrofolate <-> H+ + NADH + Folate  (cytosol)
   Genes: (NP_414590.1 or NP_416123.1) and (NP_415205.1 or NP_415619.1 or NP_416138.1)

12. Dihydrofolate:NADP+ oxidoreductase, EC 1.5.1.3, 1.5.1.4
   H+ + NADPH + Folate -> NADP + Dihydrofolate  (cytosol)
   Genes: (NP_414590.1 or NP_416123.1) and (NP_415205.1 or NP_415619.1 or NP_416138.1)

13. 5,6,7,8-tetrahydrofolate:NADP+ oxidoreductase, EC 1.5.1.3, 1.5.1.4
   2 H+ + 2 NADPH + Folate -> 2 NADP + Tetrahydrofolate  (cytosol)
   Genes: (NP_414590.1 or NP_416123.1) and (NP_415205.1 or NP_415619.1 or NP_416138.1)

14. 5,6,7,8-Tetrahydrofolate:NAD+ oxidoreductase, EC 1.5.1.3, 1.5.1.4
   2 H+ + 2 NADH + Folate -> 2 NAD + Tetrahydrofolate  (cytosol)
   Genes: (NP_414590.1 or NP_416123.1) and (NP_415205.1 or NP_415619.1 or NP_416138.1)

15. GTP 8,9-hydrolase, EC 3.5.4.16
   H2O + GTP -> H+ + Formamidopyrimidine nucleoside triphosphate  (cytosol)
   Genes: NP_416658.1

16. Glycerone phosphate phosphohydrolase (alkaline optimum), EC 3.1.3.2
   H2O + Glycerone-phosphate -> Phosphate + Glycerone  (cytosol)
   Genes: NP_414917.2 or NP_415500.1 or NP_415522.1 or NP_416280.1 or NP_417224.1 or NP_418479.1

17. 10-Formyltetrahydrofolate:L-glutamate ligase (ADP-forming), EC 6.3.2.12
   ATP + L-Glutamate + 10-Formyltetrahydrofolate -> Phosphate + H+ + ADP + 10-Formyl-THF-L-glutamate  (cytosol)
   Genes: NP_416818.1

18. thiamin monophosphate phosphohydrolase, EC 3.1.3.2
   H2O + Thiamine phosphate -> Phosphate + Thiamin  (cytosol)
   Genes: NP_414917.2 or NP_415500.1 or NP_415522.1 or NP_416280.1 or NP_417224.1 or NP_418479.1

19. 4-Nitrophenyl phosphate phosphohydrolase, EC 3.1.3.2
   H2O + 4-Nitrophenyl phosphate -> Phosphate + PNP  (cytosol)
   Genes: NP_414917.2 or NP_415500.1 or NP_415522.1 or NP_416280.1 or NP_417224.1 or NP_418479.1

20. 2-amino-4-hydroxy-6-hydroxymethyl-7,8-dihydropteridine-diphosphate:4-aminobenzoate 2-amino-4-hydroxydihydropteridine-6-methenyltransferase, EC 2.5.1.15
   ABEE + 2-Amino-4-hydroxy-6-hydroxymethyl-7-8-dihydropteridinediphosphate -> PPi + H+ + Dihydropteroate  (cytosol)
   Genes: NP_417644.4

21. alkaline phosphatase, EC 3.1.3.2, 3.1.3.1
   H2O + ethylphosphate -> Phosphate + Ethanol  (cytosol)
   Genes: NP_414917.2 or NP_415500.1 or NP_415522.1 or NP_416280.1 or NP_417224.1 or NP_418479.1

Subsystem: FOLATE-SYN-GS1